Microbial metabolism in diverse environments - Sanguibacter biliveldensis (part 2 of 2)
KEGG pathway sbil01120
Organism: Sanguibacter biliveldensis (Prokaryotes > Bacteria > Actinomycetota > Sanguibacter)
Derived from the reference map by orthology, which does not show that the pathway is active here.
Only part of this genome's gene assignments is listed here.

[Further reactions]
Succinate semialdehyde <=> Succinate. Succinate semialdehyde + NADP+ + H2O <=> Succinate + NADPH + H+ (R00714, EC 1.2.1.16, 1.2.1.79). Catalysed by succinate-semialdehyde dehydrogenase / glutarate-semialdehyde dehydrogenase: SANBI_002288, SANBI_002825.
L-Glutamate <=> L-Glutamine. 2 L-Glutamate + NADP+ <=> L-Glutamine + 2-Oxoglutarate + NADPH + H+ (R00114, EC 1.4.1.13). Catalysed by glutamate synthase (NADPH) large chain: gltB; glutamate synthase (NADPH) small chain: SANBI_002026.
L-Glutamate <=> 2-Oxoglutarate. L-Glutamate + NAD+ + H2O <=> 2-Oxoglutarate + Ammonia + NADH + H+ (R00243, EC 1.4.1.3). Catalysed by glutamate dehydrogenase (NAD(P)+): SANBI_000821.
2-Oxoglutarate <=> Succinyl-CoA. 2-Oxoglutarate + CoA + NAD+ <=> Succinyl-CoA + CO2 + NADH + H+ (R08549, EC 1.2.1.105). Catalysed by dihydrolipoyl dehydrogenase: lpdA; multifunctional 2-oxoglutarate metabolism enzyme: SANBI_000944.
L-Glutamate <=> 4-Aminobutanoate. L-Glutamate <=> 4-Aminobutanoate + CO2 (R00261, EC 4.1.1.15). Catalysed by glutamate decarboxylase: SANBI_001556.
L-Glutamate <=> L-Glutamyl-tRNA(Glu). tRNA(Glu) + L-Glutamate + ATP <=> L-Glutamyl-tRNA(Glu) + Diphosphate + AMP (R05578, EC 6.1.1.17). Catalysed by glutamyl-tRNA synthetase: gltX (SANBI_001089).
L-Glutamyl-tRNA(Glu) <=> (S)-4-Amino-5-oxopentanoate. L-Glutamyl-tRNA(Glu) + NADPH + H+ <=> (S)-4-Amino-5-oxopentanoate + tRNA(Glu) + NADP+ (R04109, EC 1.2.1.70). Catalysed by glutamyl-tRNA reductase: SANBI_003519.
(S)-4-Amino-5-oxopentanoate <=> 5-Aminolevulinate. 5-Aminolevulinate <=> (S)-4-Amino-5-oxopentanoate (R02272, EC 5.4.3.8). Catalysed by glutamate-1-semialdehyde 2,1-aminomutase: hemL (SANBI_003526).
5-Aminolevulinate <=> Porphobilinogen. 2 5-Aminolevulinate <=> Porphobilinogen + 2 H2O (R00036, EC 4.2.1.24). Catalysed by porphobilinogen synthase: hemB (SANBI_003524).
Porphobilinogen <=> Hydroxymethylbilane. 4 Porphobilinogen + H2O <=> Hydroxymethylbilane + 4 Ammonia (R00084, EC 2.5.1.61). Catalysed by hydroxymethylbilane synthase: hemC (SANBI_003522).
Hydroxymethylbilane <=> Uroporphyrinogen III. Hydroxymethylbilane <=> Uroporphyrinogen III + H2O (R03165, EC 4.2.1.75). Catalysed by uroporphyrinogen-III synthase: SANBI_000080; uroporphyrinogen III methyltransferase / synthase: SANBI_003523.
Uroporphyrinogen III <=> Precorrin 2. 2 S-Adenosyl-L-methionine + Uroporphyrinogen III <=> 2 S-Adenosyl-L-homocysteine + Precorrin 2 (R03194, EC 2.1.1.107). Catalysed by uroporphyrin-III C-methyltransferase / precorrin-2 dehydrogenase / sirohydrochlorin ferrochelatase: cobA (SANBI_003226); uroporphyrin-III C-methyltransferase: cobA (SANBI_000081); uroporphyrinogen III methyltransferase / synthase: SANBI_003523.
Precorrin 2 <=> Sirohydrochlorin. Precorrin 2 + NAD+ <=> Sirohydrochlorin + NADH + H+ (R03947, EC 1.3.1.76). Catalysed by uroporphyrin-III C-methyltransferase / precorrin-2 dehydrogenase / sirohydrochlorin ferrochelatase: cobA.
3-Phospho-D-glycerate <=> 3-Phosphonooxypyruvate. 3-Phospho-D-glycerate + NAD+ <=> 3-Phosphonooxypyruvate + NADH + H+ (R01513, EC 1.1.1.95). Catalysed by D-3-phosphoglycerate dehydrogenase / 2-oxoglutarate reductase: serA (SANBI_002254).
Glycerone phosphate <=> Methylglyoxal. Glycerone phosphate <=> Methylglyoxal + Orthophosphate (R01016, EC 4.2.3.3). Catalysed by methylglyoxal synthase: SANBI_002069.
D-Fructose 6-phosphate <=> D-Erythrose 4-phosphate. D-Fructose 6-phosphate + Orthophosphate <=> Acetyl phosphate + D-Erythrose 4-phosphate + H2O (R00761, EC 4.1.2.22). Catalysed by xylulose-5-phosphate/fructose-6-phosphate phosphoketolase: SANBI_002818.
D-Fructose 6-phosphate <=> D-Fructose 1,6-bisphosphate. Diphosphate + D-Fructose 6-phosphate <=> Orthophosphate + D-Fructose 1,6-bisphosphate (R00764, EC 2.7.1.90). Catalysed by diphosphate-dependent phosphofructokinase: SANBI_001507; ATP-dependent phosphofructokinase / diphosphate-dependent phosphofructokinase: SANBI_001983.
D-Ribose 5-phosphate <=> 5-Phospho-alpha-D-ribose 1-diphosphate. ATP + D-Ribose 5-phosphate <=> AMP + 5-Phospho-alpha-D-ribose 1-diphosphate (R01049, EC 2.7.6.1). Catalysed by ribose-phosphate pyrophosphokinase: SANBI_002957.
L-Serine <=> O-Acetyl-L-serine. L-Serine + Acetyl-CoA <=> O-Acetyl-L-serine + CoA (R00586, EC 2.3.1.30). Catalysed by serine O-acetyltransferase: cysE (SANBI_002404).
Hydrogen sulfide + O-Acetyl-L-serine <=> Acetate + L-Cysteine. O-Acetyl-L-serine + Hydrogen sulfide <=> L-Cysteine + Acetate (R00897, EC 2.5.1.47). Catalysed by cysteine synthase: cysK (SANBI_002403).
L-Serine <=> 5,10-Methylenetetrahydromethanopterin. L-Serine + 5,6,7,8-Tetrahydromethanopterin <=> 5,10-Methylenetetrahydromethanopterin + Glycine + H2O (R09099, EC 2.1.2.1). Catalysed by glycine hydroxymethyltransferase: SANBI_002767.
2-Phospho-D-glycerate <=> 3-Phospho-D-glycerate (R01518, EC 5.4.2.11). Catalysed by 2,3-bisphosphoglycerate-dependent phosphoglycerate mutase: SANBI_003135.
alpha-D-Glucose 6-phosphate <=> beta-D-Fructose 6-phosphate (R02740, EC 5.3.1.9). Catalysed by glucose-6-phosphate isomerase: pgi.
2,3-Dihydroxytoluene <=> 2-Hydroxy-6-keto-2,4-heptadienoate. 2,3-Dihydroxytoluene + Oxygen <=> 2-Hydroxy-6-keto-2,4-heptadienoate (R04089, EC 1.13.11.2). Catalysed by catechol 2,3-dioxygenase: SANBI_000375.
Formaldehyde <=> Formate. Formaldehyde + NAD+ + H2O <=> Formate + NADH + H+ (R00604, EC 1.2.1.46). Catalysed by glutathione-independent formaldehyde dehydrogenase: SANBI_000623.
D-Gluconic acid <=> 6-Phospho-D-gluconate. ATP + D-Gluconic acid <=> ADP + 6-Phospho-D-gluconate (R01737, EC 2.7.1.12). Catalysed by gluconokinase: SANBI_003659.
2-Dehydro-3-deoxy-D-gluconate <=> (4S)-4,6-Dihydroxy-2,5-dioxohexanoate. 2-Dehydro-3-deoxy-D-gluconate + NAD+ <=> (4S)-4,6-Dihydroxy-2,5-dioxohexanoate + NADH + H+ (R01542, EC 1.1.1.127). Catalysed by 2-dehydro-3-deoxy-D-gluconate 5-dehydrogenase: kduD (SANBI_002117).
L-Aspartate 4-semialdehyde <=> (2S,4S)-4-Hydroxy-2,3,4,5-tetrahydrodipicolinate. L-Aspartate 4-semialdehyde + Pyruvate <=> (2S,4S)-4-Hydroxy-2,3,4,5-tetrahydrodipicolinate + H2O (R10147, EC 4.3.3.7). Catalysed by 4-hydroxy-tetrahydrodipicolinate synthase: dapA (SANBI_002284).
3-Oxopimeloyl-CoA <=> Glutaryl-CoA. 3-Oxopimeloyl-CoA + CoA <=> Glutaryl-CoA + Acetyl-CoA (R05586, EC 2.3.1.16). Catalysed by acetyl-CoA acyltransferase: SANBI_001568.
Ammonia <=> L-Glutamine. ATP + L-Glutamate + Ammonia <=> ADP + Orthophosphate + L-Glutamine (R00253, EC 6.3.1.2). Catalysed by glutamine synthetase: SANBI_001342, SANBI_001455, glnA (SANBI_001463).
Acrylic acid <=> Acrylamide. Acrylic acid + Ammonia <=> Acrylamide + H2O (R05551, EC 3.5.1.4). Catalysed by amidase: SANBI_001144, SANBI_001612.
O-Succinyl-L-homoserine + Hydrogen sulfide <=> L-Homocysteine + Succinate (R01288, EC 2.5.1.48, 2.5.1.-). Catalysed by cystathionine gamma-synthase: SANBI_001103; O-succinylhomoserine sulfhydrylase: SANBI_003413.
Hydrogen sulfide <=> Polysulfide. n Hydrogen sulfide + n Quinone <=> Polysulfide + n Hydroquinone (R10152, EC 1.8.5.4). Catalysed by sulfide:quinone oxidoreductase: SANBI_002015.
Thiosulfate <=> Sulfite. Thiosulfate + Cyanide ion <=> Sulfite + Thiocyanate (R01931, EC 2.8.1.1). Catalysed by thiosulfate/3-mercaptopyruvate sulfurtransferase: SANBI_002850.
D-Glucose 1-phosphate <=> UDP-glucose. UTP + D-Glucose 1-phosphate <=> Diphosphate + UDP-glucose (R00289, EC 2.7.7.9). Catalysed by UTP--glucose-1-phosphate uridylyltransferase: SANBI_001944.
UDP-glucose <=> UDP-glucuronate. UDP-glucose + H2O + 2 NAD+ <=> UDP-glucuronate + 2 NADH + 2 H+ (R00286, EC 1.1.1.22). Catalysed by UDPglucose 6-dehydrogenase: SANBI_000891, SANBI_002821.
O-Phospho-L-serine <=> L-Serine. O-Phospho-L-serine + H2O <=> L-Serine + Orthophosphate (R00582, EC 3.1.3.3). Catalysed by phosphoserine phosphatase: serB (SANBI_002136).
Ethanol <=> Acetaldehyde. Ethanol + NADP+ <=> Acetaldehyde + NADPH + H+ (R00746, EC 1.1.1.2). Catalysed by alcohol dehydrogenase (NADP+): SANBI_001902.
Ethanol <=> Acetaldehyde. Ethanol + NAD+ <=> Acetaldehyde + NADH + H+ (R00754, EC 1.1.1.1). Catalysed by acetaldehyde dehydrogenase / alcohol dehydrogenase: adhE; alcohol dehydrogenase, propanol-preferring: SANBI_000042, SANBI_002212.
D-Fructose 1-phosphate <=> Glycerone phosphate. D-Fructose 1-phosphate <=> Glycerone phosphate + D-Glyceraldehyde (R02568, EC 4.1.2.13). Catalysed by fructose-bisphosphate aldolase, class II: SANBI_000192, SANBI_000285, fbaA.
alpha-D-Glucose <=> beta-D-Glucose (R01602, EC 5.1.3.3). Catalysed by aldose 1-epimerase: SANBI_002697.
beta-D-Glucose <=> beta-D-Glucose 6-phosphate. ATP + beta-D-Glucose <=> ADP + beta-D-Glucose 6-phosphate (R01600, EC 2.7.1.2). Catalysed by glucokinase: SANBI_000064, SANBI_000194, SANBI_001504.
beta-D-Glucose <=> beta-D-Glucose 6-phosphate. Polyphosphate + beta-D-Glucose <=> Polyphosphate + beta-D-Glucose 6-phosphate (R02187, EC 2.7.1.63). Catalysed by polyphosphate glucokinase: SANBI_001450, SANBI_002870.
alpha-D-Glucose <=> alpha-D-Glucose 6-phosphate. ATP + alpha-D-Glucose <=> ADP + alpha-D-Glucose 6-phosphate (R01786, EC 2.7.1.2). Catalysed by glucokinase: SANBI_000064, SANBI_000194, SANBI_001504.
alpha-D-Glucose <=> alpha-D-Glucose 6-phosphate. Polyphosphate + alpha-D-Glucose <=> Polyphosphate + alpha-D-Glucose 6-phosphate (R02189, EC 2.7.1.63). Catalysed by polyphosphate glucokinase: SANBI_001450, SANBI_002870.
D-Glucose 1-phosphate <=> alpha-D-Glucose 6-phosphate (R00959, EC 5.4.2.2). Catalysed by phosphoglucomutase: pgm (SANBI_000158).
Butanal <=> Butanoyl-CoA. Butanal + CoA + NAD+ <=> Butanoyl-CoA + NADH + H+ (R01172, EC 1.2.1.10). Catalysed by acetaldehyde dehydrogenase / alcohol dehydrogenase: adhE.
D-Glucuronate <=> D-Fructuronate (R01482, EC 5.3.1.12). Catalysed by glucuronate isomerase: uxaC.
Pyridoxamine <=> Pyridoxal. Pyridoxamine + H2O + Oxygen <=> Pyridoxal + Ammonia + Hydrogen peroxide (R01710, EC 1.4.3.5). Catalysed by pyridoxamine 5'-phosphate oxidase: SANBI_002805.
Pyridoxine <=> Pyridoxal. Pyridoxine + Oxygen <=> Pyridoxal + Hydrogen peroxide (R01711, EC 1.4.3.5). Catalysed by pyridoxamine 5'-phosphate oxidase: SANBI_002805.
L-Homoserine <=> O-Phospho-L-homoserine. ATP + L-Homoserine <=> ADP + O-Phospho-L-homoserine (R01771, EC 2.7.1.39). Catalysed by homoserine kinase: thrB (SANBI_000975).
O-Phospho-L-homoserine <=> L-Threonine. O-Phospho-L-homoserine + H2O <=> L-Threonine + Orthophosphate (R01466, EC 4.2.3.1). Catalysed by threonine synthase: thrC (SANBI_000974).
L-Threonine <=> Glycine. L-Threonine <=> Glycine + Acetaldehyde (R00751, EC 4.1.2.48). Catalysed by threonine aldolase: SANBI_002930.
L-Homoserine <=> L-Aspartate 4-semialdehyde. L-Homoserine + NAD+ <=> L-Aspartate 4-semialdehyde + NADH + H+ (R01773, EC 1.1.1.3). Catalysed by homoserine dehydrogenase: SANBI_000973.
L-Homoserine <=> L-Aspartate 4-semialdehyde. L-Homoserine + NADP+ <=> L-Aspartate 4-semialdehyde + NADPH + H+ (R01775, EC 1.1.1.3). Catalysed by homoserine dehydrogenase: SANBI_000973.
L-Homoserine <=> O-Succinyl-L-homoserine. Succinyl-CoA + L-Homoserine <=> CoA + O-Succinyl-L-homoserine (R01777, EC 2.3.1.46). Catalysed by homoserine O-acetyltransferase/O-succinyltransferase: SANBI_003164.
L-Rhamnose <=> L-Rhamnulose (R02437, EC 5.3.1.14). Catalysed by L-rhamnose isomerase / sugar isomerase: rhaI (SANBI_000581).
L-Rhamnulose <=> L-Rhamnulose 1-phosphate. ATP + L-Rhamnulose <=> ADP + L-Rhamnulose 1-phosphate (R03014, EC 2.7.1.5). Catalysed by rhamnulokinase: SANBI_000583.
(S)-Lactate <=> Pyruvate. (S)-Lactate + NAD+ <=> Pyruvate + NADH + H+ (R00703, EC 1.1.1.27). Catalysed by L-lactate dehydrogenase: SANBI_002260.
D-Mannonate <=> D-Fructuronate. D-Mannonate + NAD+ <=> D-Fructuronate + NADH + H+ (R02454, EC 1.1.1.57). Catalysed by fructuronate reductase: SANBI_000520.
N-Succinyl-LL-2,6-diaminoheptanedioate <=> LL-2,6-Diaminoheptanedioate. N-Succinyl-LL-2,6-diaminoheptanedioate + H2O <=> Succinate + LL-2,6-Diaminoheptanedioate (R02734, EC 3.5.1.18). Catalysed by succinyl-diaminopimelate desuccinylase: dapE (SANBI_002540).
LL-2,6-Diaminoheptanedioate <=> meso-2,6-Diaminoheptanedioate (R02735, EC 5.1.1.7). Catalysed by diaminopimelate epimerase: dapF (SANBI_002264).
meso-2,6-Diaminoheptanedioate <=> L-Lysine. meso-2,6-Diaminoheptanedioate <=> L-Lysine + CO2 (R00451, EC 4.1.1.20). Catalysed by diaminopimelate decarboxylase: lysA (SANBI_000967).
L-Fuculose 1-phosphate <=> (S)-Lactaldehyde + Glycerone phosphate. L-Fuculose 1-phosphate <=> Glycerone phosphate + (S)-Lactaldehyde (R02262, EC 4.1.2.17). Catalysed by L-fuculose-phosphate aldolase: SANBI_000606.
D-Fructose <=> D-Fructose 1-phosphate. Protein N(pi)-phospho-L-histidine + D-Fructose <=> Protein histidine + D-Fructose 1-phosphate (R03232, EC 2.7.1.202). Catalysed by fructose PTS system EIIA component: SANBI_002829; fructose PTS system EIIBC or EIIC component: SANBI_002828.
2-Carboxy-2,5-dihydro-5-oxofuran-2-acetate <=> 2-Oxo-2,3-dihydrofuran-5-acetate. 2-Carboxy-2,5-dihydro-5-oxofuran-2-acetate <=> 2-Oxo-2,3-dihydrofuran-5-acetate + CO2 (R03470, EC 4.1.1.44). Catalysed by 4-carboxymuconolactone decarboxylase: SANBI_003656.
D-Allose 6-phosphate <=> D-Allulose 6-phosphate (R09030, EC 5.3.1.6). Catalysed by ribose 5-phosphate isomerase B: SANBI_002325, SANBI_002411.
7-Methyl-3-oxo-6-octenoyl-CoA <=> 5-Methylhex-4-enoyl-CoA + Acetyl-CoA. 7-Methyl-3-oxo-6-octenoyl-CoA + CoA <=> 5-Methylhex-4-enoyl-CoA + Acetyl-CoA (R08091, EC 2.3.1.16). Catalysed by acetyl-CoA acyltransferase: SANBI_001568.
5-Methyl-3-oxo-4-hexenoyl-CoA <=> 3-Methylcrotonyl-CoA. 5-Methyl-3-oxo-4-hexenoyl-CoA + CoA <=> 3-Methylcrotonyl-CoA + Acetyl-CoA (R08095, EC 2.3.1.16). Catalysed by acetyl-CoA acyltransferase: SANBI_001568.
O-Phospho-L-serine <=> 3-Phosphonooxypyruvate. O-Phospho-L-serine + 2-Oxoglutarate <=> 3-Phosphonooxypyruvate + L-Glutamate (R04173, EC 2.6.1.52). Catalysed by phosphoserine aminotransferase: serC (SANBI_003014).
2,3,4,5-Tetrahydrodipicolinate <=> (2S,4S)-4-Hydroxy-2,3,4,5-tetrahydrodipicolinate. 2,3,4,5-Tetrahydrodipicolinate + NAD+ + H2O <=> (2S,4S)-4-Hydroxy-2,3,4,5-tetrahydrodipicolinate + NADH + H+ (R04198, EC 1.17.1.8). Catalysed by 4-hydroxy-tetrahydrodipicolinate reductase: dapB (SANBI_002291).
2,3,4,5-Tetrahydrodipicolinate <=> (2S,4S)-4-Hydroxy-2,3,4,5-tetrahydrodipicolinate. 2,3,4,5-Tetrahydrodipicolinate + NADP+ + H2O <=> (2S,4S)-4-Hydroxy-2,3,4,5-tetrahydrodipicolinate + NADPH + H+ (R04199, EC 1.17.1.8). Catalysed by 4-hydroxy-tetrahydrodipicolinate reductase: dapB.
2,3,4,5-Tetrahydrodipicolinate <=> N-Succinyl-2-L-amino-6-oxoheptanedioate. Succinyl-CoA + 2,3,4,5-Tetrahydrodipicolinate + H2O <=> CoA + N-Succinyl-2-L-amino-6-oxoheptanedioate (R04365, EC 2.3.1.117). Catalysed by 2,3,4,5-tetrahydropyridine-2,6-dicarboxylate N-succinyltransferase: dapD (SANBI_002541).
N-Succinyl-LL-2,6-diaminoheptanedioate <=> N-Succinyl-2-L-amino-6-oxoheptanedioate. N-Succinyl-LL-2,6-diaminoheptanedioate + 2-Oxoglutarate <=> N-Succinyl-2-L-amino-6-oxoheptanedioate + L-Glutamate (R04475, EC 2.6.1.17). Catalysed by acetylornithine/N-succinyldiaminopimelate aminotransferase: SANBI_002185; N-succinyldiaminopimelate aminotransferase: SANBI_001338.
3-Sulfocatechol <=> 2-Hydroxymuconate. 3-Sulfocatechol + Oxygen + H2O <=> 2-Hydroxymuconate + Sulfite (R07795, EC 1.13.11.2). Catalysed by catechol 2,3-dioxygenase: SANBI_000375.
trans-3-Chloro-2-propene-1-ol <=> trans-3-Chloroallyl aldehyde. trans-3-Chloro-2-propene-1-ol + NAD+ <=> trans-3-Chloroallyl aldehyde + NADH + H+ (R05233, EC 1.1.1.1). Catalysed by acetaldehyde dehydrogenase / alcohol dehydrogenase: adhE; alcohol dehydrogenase, propanol-preferring: SANBI_000042, SANBI_002212.
cis-3-Chloro-2-propene-1-ol <=> cis-3-Chloroallyl aldehyde. cis-3-Chloro-2-propene-1-ol + NAD+ <=> cis-3-Chloroallyl aldehyde + NADH + H+ (R05234, EC 1.1.1.1). Catalysed by acetaldehyde dehydrogenase / alcohol dehydrogenase: adhE; alcohol dehydrogenase, propanol-preferring: SANBI_000042, SANBI_002212.
3-Vinylcatechol <=> 2-Hydroxy-6-oxoocta-2,4,7-trienoate. 3-Vinylcatechol + Oxygen <=> 2-Hydroxy-6-oxoocta-2,4,7-trienoate (R05404, EC 1.13.11.2). Catalysed by catechol 2,3-dioxygenase: SANBI_000375.
Benzoylacetyl-CoA <=> Benzoyl-CoA. Benzoylacetyl-CoA + CoA <=> Benzoyl-CoA + Acetyl-CoA (R05506, EC 2.3.1.16). Catalysed by acetyl-CoA acyltransferase: SANBI_001568.
Phenylpropanoate <=> cis-3-(Carboxy-ethyl)-3,5-cyclo-hexadiene-1,2-diol. Phenylpropanoate + Oxygen + NADH + H+ <=> cis-3-(Carboxy-ethyl)-3,5-cyclo-hexadiene-1,2-diol + NAD+ (R06782, EC 1.14.12.19). Catalysed by 3-phenylpropionate/trans-cinnamate dioxygenase ferredoxin reductase component: SANBI_002781.
4-Chlorocatechol <=> 5-Chloro-2-hydroxymuconic semialdehyde. 4-Chlorocatechol + Oxygen <=> 5-Chloro-2-hydroxymuconic semialdehyde (R05406, EC 1.13.11.2). Catalysed by catechol 2,3-dioxygenase: SANBI_000375.
Urea-1-carboxylate <=> CO2. Urea-1-carboxylate + H2O <=> 2 CO2 + 2 Ammonia (R00005, EC 3.5.1.54). Catalysed by allophanate hydrolase: atzF (SANBI_001635).
D-Mannonate <=> 2-Dehydro-3-deoxy-D-gluconate. D-Mannonate <=> 2-Dehydro-3-deoxy-D-gluconate + H2O (R05606, EC 4.2.1.8). Catalysed by mannonate dehydratase: uxuA (SANBI_001386); mannonate dehydratase: SANBI_000235, SANBI_000363.
1-Hydroxymethylnaphthalene <=> 1-Naphthaldehyde. 1-Hydroxymethylnaphthalene + NAD+ <=> 1-Naphthaldehyde + NADH + H+ (R06917, EC 1.1.1.1). Catalysed by acetaldehyde dehydrogenase / alcohol dehydrogenase: adhE; alcohol dehydrogenase, propanol-preferring: SANBI_000042, SANBI_002212.
(2-Naphthyl)methanol <=> 2-Naphthaldehyde. (2-Naphthyl)methanol + NAD+ <=> 2-Naphthaldehyde + NADH + H+ (R06927, EC 1.1.1.1). Catalysed by acetaldehyde dehydrogenase / alcohol dehydrogenase: adhE; alcohol dehydrogenase, propanol-preferring: SANBI_000042, SANBI_002212.
2-Phenylacetamide <=> Phenylacetic acid. 2-Phenylacetamide + H2O <=> Phenylacetic acid + Ammonia (R02540, EC 3.5.1.4). Catalysed by amidase: SANBI_001144, SANBI_001612.
Benzamide <=> Benzoate. Benzamide + H2O <=> Benzoate + Ammonia (R05590, EC 3.5.1.4). Catalysed by amidase: SANBI_001144, SANBI_001612.
L-Fucose <=> L-Fucono-1,5-lactone. L-Fucose + NAD+ <=> L-Fucono-1,5-lactone + NADH + H+ (R08926, EC 1.1.1.122). Catalysed by D-threo-aldose 1-dehydrogenase: SANBI_000523.
Methanesulfonic acid <=> Sulfite. Methanesulfonic acid + Reduced FMN + Oxygen <=> FMN + Sulfite + H2O + Formaldehyde (R10206, EC 1.14.14.34, 1.14.14.5). Catalysed by FMN reductase: SANBI_000207, SANBI_001830; alkanesulfonate monooxygenase: SANBI_003371.
3,24-Dioxocholest-4-en-26-oyl-CoA <=> 3-Oxochol-4-en-24-oyl-CoA. 3,24-Dioxocholest-4-en-26-oyl-CoA + CoA <=> 3-Oxochol-4-en-24-oyl-CoA + Propanoyl-CoA (R13467, EC 2.3.1.16). Catalysed by acetyl-CoA acyltransferase: SANBI_001568.
3,22-Dioxochol-4-en-24-oyl-CoA <=> 3-Oxopregnene-20-carboxyl-CoA. 3,22-Dioxochol-4-en-24-oyl-CoA + CoA <=> 3-Oxopregnene-20-carboxyl-CoA + Acetyl-CoA (R13471, EC 2.3.1.16). Catalysed by acetyl-CoA acyltransferase: SANBI_001568.
3-[(3aS,4S,5R,7aS)-5-Hydroxy-7a-methyl-1-oxooctahydro-1H-inden-4-yl]-3-oxopropanoyl-CoA <=> (3aS,4S,5R,7aS)-5-Hydroxy-7a-methyl-1-oxooctahydro-1H-indene-4-carboxyl-CoA + Acetyl-CoA. 3-[(3aS,4S,5R,7aS)-5-Hydroxy-7a-methyl-1-oxooctahydro-1H-inden-4-yl]-3-oxopropanoyl-CoA + CoA <=> (3aS,4S,5R,7aS)-5-Hydroxy-7a-methyl-1-oxooctahydro-1H-indene-4-carboxyl-CoA + Acetyl-CoA (R13479, EC 2.3.1.16). Catalysed by acetyl-CoA acyltransferase: SANBI_001568.
9-Carboxy-6-methyl-3,7-dioxononanoyl-CoA <=> 7-Carboxy-4-methyl-5-oxoheptanoyl-CoA. 9-Carboxy-6-methyl-3,7-dioxononanoyl-CoA + CoA <=> 7-Carboxy-4-methyl-5-oxoheptanoyl-CoA + Acetyl-CoA (R13483, EC 2.3.1.16). Catalysed by acetyl-CoA acyltransferase: SANBI_001568.

[Other genes on the map]
kduI (SANBI_002118): (GenBank) 5-dehydro-4-deoxy-D-glucuronate isomerase [K01815; EC 5.3.1.17]

[Modules complete in this genome]
Pentose phosphate pathway (Pentose phosphate cycle) (M00004)
Pentose phosphate pathway, oxidative phase, glucose-6P => ribulose-5P (M00006)
Pentose phosphate pathway, non-oxidative phase, fructose-6P => ribose-5P (M00007)
Dissimilatory nitrate reduction, nitrate => ammonia (M00530)
Phosphate acetyltransferase-acetate kinase pathway, acetyl-CoA => acetate (M00579)
CAM (Crassulacean acid metabolism), dark (M00168)
